Microbial metabolism in diverse environments - Heliangelus exortis (tourmaline sunangel)
KEGG pathway hek01120
Organism: Heliangelus exortis (tourmaline sunangel)
The steps and any description are KEGG's general ones. This genome's genes are matched to them by orthology.
Only part of this genome's gene assignments is listed here.
Class: Pathway map

## Pentose phosphate pathway, oxidative phase, glucose-6P => ribulose-5P (module M00006, partly present)
Step 1: beta-D-Glucose 6-phosphate <=> D-Glucono-1,5-lactone 6-phosphate. Reaction R02736 or R10907.
Step 2: D-Glucono-1,5-lactone 6-phosphate <=> 6-Phospho-D-gluconate. Reaction R02035.
Step 3: 6-Phospho-D-gluconate <=> D-Ribulose 5-phosphate. 6-Phospho-D-gluconate + NADP+ <=> D-Ribulose 5-phosphate + CO2 + NADPH + H+ (R01528, EC 1.1.1.44). Catalysed by 6-phosphogluconate dehydrogenase: PGD (139806887). Alternatively: 6-Phospho-D-gluconate + NAD+ <=> D-Ribulose 5-phosphate + CO2 + NADH + H+ (R10221, EC 1.1.1.343). Catalysed by 6-phosphogluconate dehydrogenase: PGD.

## Further reactions
- Acetyl-CoA <=> Malonyl-CoA. ATP + Acetyl-CoA + HCO3- <=> ADP + Orthophosphate + Malonyl-CoA (R00742, EC 6.4.1.2). Catalysed by acetyl-CoA carboxylase / biotin carboxylase 2: ACACB (139805330).
- 3-Hydroxypropionyl-CoA <=> Propenoyl-CoA. 3-Hydroxypropionyl-CoA <=> Propenoyl-CoA + H2O (R03045, EC 4.2.1.17). Catalysed by enoyl-CoA hydratase / 3-hydroxyacyl-CoA dehydrogenase / 3,2-trans-enoyl-CoA isomerase: EHHADH (139799740); enoyl-CoA hydratase / long-chain 3-hydroxyacyl-CoA dehydrogenase: HADHA (139795386).
- Propanoyl-CoA <=> (S)-Methylmalonyl-CoA. ATP + Propanoyl-CoA + HCO3- <=> ADP + Orthophosphate + (S)-Methylmalonyl-CoA (R01859, EC 6.4.1.3). Catalysed by propionyl-CoA carboxylase beta subunit: PCCB (139799706).
- (R)-Methylmalonyl-CoA <=> Succinyl-CoA (R00833, EC 5.4.99.2). Catalysed by methylmalonyl-CoA mutase: MMUT (139795307).
- Fumarate <=> (S)-Malate. (S)-Malate <=> Fumarate + H2O (R01082, EC 4.2.1.2). Catalysed by fumarate hydratase, class II: FH (139792897).
- Crotonoyl-CoA <=> (S)-3-Hydroxybutanoyl-CoA. (S)-3-Hydroxybutanoyl-CoA <=> Crotonoyl-CoA + H2O (R03026, EC 4.2.1.17). Catalysed by enoyl-CoA hydratase / 3-hydroxyacyl-CoA dehydrogenase / 3,2-trans-enoyl-CoA isomerase: EHHADH; enoyl-CoA hydratase / long-chain 3-hydroxyacyl-CoA dehydrogenase: HADHA.
- (S)-3-Hydroxybutanoyl-CoA <=> Acetoacetyl-CoA. (S)-3-Hydroxybutanoyl-CoA + NAD+ <=> Acetoacetyl-CoA + NADH + H+ (R01975, EC 1.1.1.35). Catalysed by enoyl-CoA hydratase / 3-hydroxyacyl-CoA dehydrogenase / 3,2-trans-enoyl-CoA isomerase: EHHADH.
- Oxaloacetate <=> (S)-Malate. (S)-Malate + NAD+ <=> Oxaloacetate + NADH + H+ (R00342, EC 1.1.1.37). Catalysed by malate dehydrogenase: MDH2 (139805899).
- Isocitrate <=> cis-Aconitate. Isocitrate <=> cis-Aconitate + H2O (R01900, EC 4.2.1.3). Catalysed by aconitate hydratase: ACO1 (139790288), ACO2 (139790354).
- cis-Aconitate <=> Citrate. Citrate <=> cis-Aconitate + H2O (R01325, EC 4.2.1.3). Catalysed by aconitate hydratase: ACO1, ACO2.
- D-Glyceraldehyde 3-phosphate <=> Glycerone phosphate (R01015, EC 5.3.1.1). Catalysed by triosephosphate isomerase (TIM): TPI1 (139805287).
- D-Glyceraldehyde 3-phosphate + Glycerone phosphate <=> D-Fructose 1,6-bisphosphate. D-Fructose 1,6-bisphosphate <=> Glycerone phosphate + D-Glyceraldehyde 3-phosphate (R01068, EC 4.1.2.13). Catalysed by fructose-bisphosphate aldolase, class I: ALDOB (139789920), ALDOC (139805868).
- D-Erythrose 4-phosphate + Glycerone phosphate <=> Sedoheptulose 1,7-bisphosphate. Sedoheptulose 1,7-bisphosphate <=> Glycerone phosphate + D-Erythrose 4-phosphate (R01829, EC 4.1.2.13). Catalysed by fructose-bisphosphate aldolase, class I: ALDOB, ALDOC.
- L-Serine <=> Hydroxypyruvate. L-Serine + Glyoxylate <=> Hydroxypyruvate + Glycine (R00588, EC 2.6.1.45). Catalysed by alanine-glyoxylate transaminase / serine-glyoxylate transaminase / serine-pyruvate transaminase: AGXT (139799576).
- Hydroxypyruvate <=> D-Glycerate. D-Glycerate + NAD+ <=> Hydroxypyruvate + NADH + H+ (R01388, EC 1.1.1.81). Catalysed by glyoxylate/hydroxypyruvate reductase: GRHPR (139790249).
- 5-Carboxy-2-pentenoyl-CoA <=> (3S)-3-Hydroxyadipyl-CoA. 5-Carboxy-2-pentenoyl-CoA + H2O <=> (3S)-3-Hydroxyadipyl-CoA (R06942, EC 4.2.1.17). Catalysed by enoyl-CoA hydratase / 3-hydroxyacyl-CoA dehydrogenase / 3,2-trans-enoyl-CoA isomerase: EHHADH; enoyl-CoA hydratase / long-chain 3-hydroxyacyl-CoA dehydrogenase: HADHA.
- (3S)-3-Hydroxyadipyl-CoA <=> 3-Oxoadipyl-CoA. (3S)-3-Hydroxyadipyl-CoA + NAD+ <=> 3-Oxoadipyl-CoA + NADH + H+ (R06941, EC 1.1.1.35). Catalysed by enoyl-CoA hydratase / 3-hydroxyacyl-CoA dehydrogenase / 3,2-trans-enoyl-CoA isomerase: EHHADH.
- Acetate <=> Acetyl-CoA. ATP + Acetate + CoA <=> AMP + Diphosphate + Acetyl-CoA (R00235, EC 6.2.1.1). Catalysed by acetyl-CoA synthetase: ACSS1 (139794415), LOC139797134 (139797134), ACSS2 (139803484).
- (2R)-3-Sulfolactate <=> 3-Sulfopyruvate. (2R)-3-Sulfolactate + NAD+ <=> 3-Sulfopyruvate + NADH + H+ (R07136, EC 1.1.1.37). Catalysed by malate dehydrogenase: MDH2.
- Acetaldehyde <=> Acetate. Acetaldehyde + NAD+ + H2O <=> Acetate + NADH + H+ (R00710, EC 1.2.1.3). Catalysed by aldehyde dehydrogenase family 9 member A1: ALDH9A1 (139799393).
- Glycolate <=> Glyoxylate. Glycolate + NADP+ <=> Glyoxylate + NADPH + H+ (R00465, EC 1.1.1.79). Catalysed by glyoxylate/hydroxypyruvate reductase: GRHPR.
- Succinate <=> Succinyl-CoA. ITP + Succinate + CoA <=> IDP + Orthophosphate + Succinyl-CoA (R00727, EC 6.2.1.4). Catalysed by succinyl-CoA synthetase alpha subunit: SUCLG1 (139800363); succinyl-CoA synthetase beta subunit: SUCLA2 (139794140), SUCLG2 (139801680).
- Fumarate + Acetoacetate <=> 4-Fumarylacetoacetate. Acetoacetate + Fumarate <=> 4-Fumarylacetoacetate + H2O (R01364, EC 3.7.1.2). Catalysed by fumarylacetoacetase: FAH (139800844).
- Pyruvate <=> Phosphoenolpyruvate. ATP + Pyruvate <=> ADP + Phosphoenolpyruvate (R00200, EC 2.7.1.40). Catalysed by pyruvate kinase: PKM (139801065).
- Pyruvate <=> Acetyl-CoA. Pyruvate + CoA + NAD+ <=> Acetyl-CoA + CO2 + NADH + H+ (R00209, EC 1.2.1.104). Catalysed by pyruvate dehydrogenase E1 component subunit beta: PDHB (139801645); dihydrolipoyl dehydrogenase: DLD (139791554).
- 2-Oxoglutarate <=> Succinyl-CoA. 2-Oxoglutarate + CoA + NAD+ <=> Succinyl-CoA + CO2 + NADH + H+ (R08549, EC 1.2.1.105). Catalysed by dihydrolipoyl dehydrogenase: DLD.
- L-Glutamate <=> L-Glutamyl-tRNA(Glu). tRNA(Glu) + L-Glutamate + ATP <=> L-Glutamyl-tRNA(Glu) + Diphosphate + AMP (R05578, EC 6.1.1.17). Catalysed by glutamyl-tRNA synthetase: EARS2 (139804077).
- Isocitrate <=> 2-Oxoglutarate. Isocitrate + NAD+ <=> 2-Oxoglutarate + CO2 + NADH + H+ (R00709, EC 1.1.1.41). Catalysed by isocitrate dehydrogenase (NAD+): IDH3B (139800284), IDH3A (139801016).
- 2-Phospho-D-glycerate <=> 3-Phospho-D-glycerate (R01518, EC 5.4.2.11). Catalysed by 2,3-bisphosphoglycerate-dependent phosphoglycerate mutase: PGAM1 (139798220); bisphosphoglycerate/phosphoglycerate mutase: BPGM (139791137).
- 4-Maleylacetoacetate <=> 4-Fumarylacetoacetate (R03181, EC 5.2.1.2). Catalysed by maleylacetoacetate isomerase: GSTZ1 (139797085).
- Gentisate aldehyde <=> 2,5-Dihydroxybenzoate. 2,5-Dihydroxybenzoate + Hydrogen peroxide <=> Gentisate aldehyde + Oxygen + H2O (R02657, EC 1.2.3.1). Catalysed by aldehyde oxidase: AOX1 (139797902).
- 5-Methyltetrahydrofolate <=> 5,10-Methylenetetrahydrofolate. 5-Methyltetrahydrofolate + NADP+ <=> 5,10-Methylenetetrahydrofolate + NADPH + H+ (R01224, EC 1.5.1.53). Catalysed by methylenetetrahydrofolate reductase (NADPH): MTHFR (139806935).
- D-Gluconic acid <=> 6-Phospho-D-gluconate. ATP + D-Gluconic acid <=> ADP + 6-Phospho-D-gluconate (R01737, EC 2.7.1.12). Catalysed by gluconokinase: IDNK (139790359).
- Xanthine <=> Urate. Xanthine + NAD+ + H2O <=> Urate + NADH + H+ (R02103, EC 1.17.1.4). Catalysed by xanthine dehydrogenase/oxidase: XDH (139794386).
- UDP-glucose <=> UDP-glucuronate. UDP-glucose + H2O + 2 NAD+ <=> UDP-glucuronate + 2 NADH + 2 H+ (R00286, EC 1.1.1.22). Catalysed by UDPglucose 6-dehydrogenase: UGDH (139796092).
- O-Phospho-L-serine <=> L-Serine. O-Phospho-L-serine + H2O <=> L-Serine + Orthophosphate (R00582, EC 3.1.3.3). Catalysed by phosphoserine phosphatase: PSPH (139806226).
- Ethanol <=> Acetaldehyde. Ethanol + NADP+ <=> Acetaldehyde + NADPH + H+ (R00746, EC 1.1.1.2). Catalysed by alcohol dehydrogenase (NADP+): AKR1A1 (139799006).
- D-Fructose 1-phosphate <=> Glycerone phosphate. D-Fructose 1-phosphate <=> Glycerone phosphate + D-Glyceraldehyde (R02568, EC 4.1.2.13). Catalysed by fructose-bisphosphate aldolase, class I: ALDOB, ALDOC.
- alpha-D-Glucose <=> beta-D-Glucose (R01602, EC 5.1.3.3). Catalysed by aldose 1-epimerase: GALM (139794450).
- D-Glucono-1,5-lactone <=> D-Gluconic acid. D-Glucono-1,5-lactone + H2O <=> D-Gluconic acid (R01519, EC 3.1.1.17). Catalysed by gluconolactonase: RGN (139797519), LOC139797532 (139797532).
- beta-D-Glucose <=> beta-D-Glucose 6-phosphate. ATP + beta-D-Glucose <=> ADP + beta-D-Glucose 6-phosphate (R01600, EC 2.7.1.1). Catalysed by hexokinase: LOC139788831 (139788831), LOC139798420 (139798420), LOC139798421 (139798421), HK3 (139803088).
- alpha-D-Glucose <=> alpha-D-Glucose 6-phosphate. ATP + alpha-D-Glucose <=> ADP + alpha-D-Glucose 6-phosphate (R01786, EC 2.7.1.1). Catalysed by hexokinase: LOC139788831, LOC139798420, LOC139798421, HK3.
- D-Glucose 1-phosphate <=> alpha-D-Glucose 6-phosphate (R00959, EC 5.4.2.2). Catalysed by phosphoglucomutase: PGM1 (139798845).
- Pyridoxal <=> 4-Pyridoxate. Pyridoxal + Oxygen + H2O <=> 4-Pyridoxate + Hydrogen peroxide (R01709, EC 1.2.3.1). Catalysed by aldehyde oxidase: AOX1.
- epsilon-Caprolactone <=> 6-Hydroxyhexanoic acid. epsilon-Caprolactone + H2O <=> 6-Hydroxyhexanoic acid (R03751, EC 3.1.1.17). Catalysed by gluconolactonase: RGN, LOC139797532.
- 6-Hydroxyhexanoic acid <=> Adipate semialdehyde. 6-Hydroxyhexanoic acid + NADP+ <=> Adipate semialdehyde + NADPH + H+ (R05231, EC 1.1.1.2). Catalysed by alcohol dehydrogenase (NADP+): AKR1A1.
